Carbon fixation in photosynthetic organisms in Lacticaseibacillus casei
Subsystem of Lactobacillus casei strain 867_LCAS (Tjmoutinho/Lactobacillus), a genome-scale metabolic model of Lacticaseibacillus casei. It holds 4 reactions and 8 genes.
The model file names no subsystems; reactions are grouped by the subsystem or pathway that their identifiers have in BiGG, VMH, KEGG or MetaCyc, so a group may be only a fragment of its pathway.

reaction | equation | compartment | EC | gene rule | PMID
Sedoheptulose 1,7-bisphosphate D-glyceraldehyde-3-phosphate-lyase | Sedoheptulose 1,7-bisphosphate ⇌ Glycerone-phosphate + D-Erythrose4-phosphate | cytosol | 4.1.2.-, 4.1.2.13 | 1582__SBML_DOT#SBML_DOT__peg_._2131 or 1582__SBML_DOT#SBML_DOT__peg_._2663 or 1582__SBML_DOT#SBML_DOT__peg_._817 | -
D-Fructose 6-phosphate:D-glyceraldehyde-3-phosphate glycolaldehyde transferase | D-fructose-6-phosphate + Glyceraldehyde3-phosphate ⇌ D-Xylulose5-phosphate + D-Erythrose4-phosphate | cytosol | 2.2.1.1 | 1582__SBML_DOT#SBML_DOT__peg_._1162 or 1582__SBML_DOT#SBML_DOT__peg_._1161 | -
Sedoheptulose 1,7-bisphosphate 1-phosphohydrolase | H2O + Sedoheptulose 1,7-bisphosphate → Phosphate + Sedoheptulose7-phosphate | cytosol | 3.1.3.11, 3.1.3.37 | 1582__SBML_DOT#SBML_DOT__peg_._1347 | -
D-fructose-6-phosphate D-erythrose-4-phosphate-lyase (adding phosphate; acetyl-phosphate-forming) | Phosphate + D-fructose-6-phosphate → H2O + Acetylphosphate + D-Erythrose4-phosphate | cytosol | 4.1.2.22 | 1582__SBML_DOT#SBML_DOT__peg_._1975 or 1582__SBML_DOT#SBML_DOT__peg_._2424 | -